A KEGG organism pathway
Organism: Enterococcus faecalis 62 (Prokaryotes > Bacteria > Bacilli > Enterococcus)
The steps and any description are KEGG's general ones. This genome's genes are matched to them by orthology.

Interactions and regulation (reference wiring, genes placed by orthology)
* beta-Lactam antibiotics inhibits EF62_1598 [mrcA], EF62_2114 [pbp1b], EF62_1052 [pbp2A], EF62_2952 [pbp2B] and pbpC.
* beta-Lactam antibiotics indirectly activates prgZ_2 group (prgZ_2, prgZ_1, prgZ, oppB, dppC, oppD, oppF, EF62_0118 [oppA], EF62_0155 [oppA], EF62_0962 [oppA], EF62_1190 [oppA], EF62_1514 [oppA], EF62_1892 [oppA], EF62_2164 [oppA], EF62_2879 [oppA]).

Genes
* EF62_0118: prgZ like oligo peptide binding transport protein [K15580]
* EF62_0155: bacterial extracellular solute-binding protein, family 5 [K15580]
* prgZ_2 (EF62_0448): pheromone binding protein, putative [K15580]
* EF62_0962: pheromone binding domain protein [K15580]
* EF62_1190: bacterial extracellular solute-binding protein, family 5 [K15580]
* prgZ_1 (EF62_1280): PrgZ type ABC peptide transporter/peptide-binding protein [K15580]
* EF62_1514: OppA oligo peptide ABC-transporter, putative pheromone binding protein [K15580]
* EF62_1892: pheromone binding protein [K15580]
* EF62_2164: pheromone binding protein [K15580]
* EF62_2879: Oligopeptide ABC transporter, substrate binding protein [K15580]
* prgZ (EF62_pB0002): oligopeptide conjugation pheromone transporter [K15580]
* prgZ (EF62_pC0007): oligopeptide conjugation pheromone transporter [K15580]
* oppB (EF62_1282): oligopeptide transport system permease protein oppB [K15581]
* dppC (EF62_1283): dipeptide transport system permease protein dppC [K15582]
* oppD (EF62_1284): oligopeptide transport ATP-binding protein oppD [K15583]
* oppF (EF62_1285): oligopeptide transport ATP-binding protein oppF [K10823]
* EF62_2694: penicillin-binding protein 3 [K18149]
* EF62_1598: penicillin-binding protein 1A [K05366; EC 2.4.99.28, 3.4.16.4]
* EF62_2114: multimodular transpeptidase-transglycosylase PBP 1B [K03693]
* EF62_1052: penicillin-binding protein, 2A family protein [K12555; EC 2.4.99.28, 3.4.16.4]
* EF62_2952: Penicillin binding protein, transpeptidase (2B) [K00687]
* pbpC (EF62_1425): penicillin binding protein transpeptidase domain protein [K12556]

Name of this pathway: beta-Lactam resistance - Enterococcus faecalis 62
KEGG pathway efl01501
Class: Human Diseases > Drug resistance: antimicrobial
